Reactions with no subsystem in Thermoanaerobacter wiegelii Rt8.B1
Subsystem of Path2Models BMID000000141613, a genome-scale metabolic model of Thermoanaerobacter wiegelii Rt8.B1. It holds 13 reactions and 29 genes.

1. O3-acetyl-L-serine:thiosulfate 2-amino-2-carboxyethyltransferase (reducing, L-cysteine-forming), EC 2.5.1.47, 2.5.1.49, 4.2.99.8
   H(+) + thioredoxin + trioxidosulfanidosulfate(1-) + O-acetyl-L-serine zwitterion ⇌ thioredoxin disulfide + acetate + L-cysteine zwitterion + HSO(3)(-)  (intracellular)
   Genes: Thewi_1150 or Thewi_1817 or Thewi_2050

2. 2-Acetolactate pyruvate-lyase (carboxylating), EC 2.2.1.6
   pyruvate + 2-Hydroxyethyl-ThPP ⇌ H(+) + 2-acetyllactate + Thiamine diphosphate  (intracellular)
   Genes: Thewi_0013 or Thewi_0020

3. R07464
   4-methyl-5-(2-phosphonatooxyethyl)thiazole(2-) ⇌ C15815 + 1-deoxy-D-xylulose 5-phosphate(2-) + L-tyrosine zwitterion  (intracellular)
   Genes: Thewi_0683

4. R07462, EC 2.7.7.73
   C15814 ⇌ C15815  (intracellular)
   Genes: Thewi_2476

5. citrate hydroxymutase, EC 4.2.1.3
   isocitrate(3-) ⇌ citrate  (intracellular)
   Genes: Thewi_0532

6. 2-oxoglutarate:[dihydrolipoyllysine-residue succinyltransferase]-lipoyllysine 2-oxidoreductase (decarboxylating, acceptor-succinylating), EC 1.2.4.2
   2 H(+) + 2-oxoglutarate + Enzyme N6-(lipoyl)lysine ⇌ CO(2) + [Dihydrolipoyllysine-residue succinyltransferase] S-succinyldihydrolipoyllysine  (intracellular)
   Genes: Thewi_0096 or Thewi_0296 or Thewi_1294 or Thewi_1295 or Thewi_1296 or Thewi_1297 or Thewi_2181 or Thewi_2182 or Thewi_2183 or Thewi_2184

7. pyruvate:NAD+ 2-oxidoreductase (CoA-acetylating), EC 1.2.1.-, 1.2.1.51, 1.2.4.1, 1.8.1.4, 2.3.1.12
   CoA + pyruvate + NAD(+) ⇌ NADH(2-) + CO(2) + acetyl-CoA(4-)  (intracellular)
   Genes: Thewi_0096 or Thewi_0296 or Thewi_1627 or Thewi_1629 or Thewi_1630 or Thewi_2358 or Thewi_2359 or Thewi_2360

8. Tetrahydrosarcinapterin + Acetyl-CoA <=> 5-Methyl-H4SPT + CoA + CO, EC 2.3.1.-
   5,6,7,8-tetrahydrosarcinapterin + acetyl-CoA(4-) ⇌ 5-methyltetrahydrosarcinapterin(4-) + CoA + carbon monoxide(1+)  (intracellular)
   Genes: Thewi_0719

9. 2-Oxoglutarate dehydrogenase complex, EC 1.2.1.52, 1.2.4.2, 1.8.1.4, 2.3.1.61
   CoA + 2-oxoglutarate + NAD(+) ⇌ NADH(2-) + CO(2) + succinyl-CoA(5-)  (intracellular)
   Genes: Thewi_0096 or Thewi_0296 or Thewi_1294 or Thewi_1295 or Thewi_1296 or Thewi_1297 or Thewi_2181 or Thewi_2182 or Thewi_2183 or Thewi_2184

10. RXN-13158.c, EC 1.1.1.85
   NAD(+) + (2R,3S)-3-isopropylmalate(2-) ⇌ NADH(2-) + CO(2) + 4-methyl-2-oxopentanoate  (intracellular)
   Genes: Thewi_0018

11. L-Histidinol:NAD+ oxidoreductase, EC 1.1.1.23
   3 H(+) + 2 NADH(2-) + L-histidine zwitterion ⇌ L-histidinol(1+) + H2O + 2 NAD(+)  (intracellular)
   Genes: Thewi_2033

12. 3-isopropylmalate dehydratase, EC 4.2.1.33
   (2S)-2-isopropylmalate(2-) ⇌ (2R,3S)-3-isopropylmalate(2-)  (intracellular)
   Genes: Thewi_0016 or Thewi_0017

13. BIOMASS_REACTION
   glycine + L-tyrosine zwitterion + L-aspartate(1-) + L-lysinium(1+) + L-threonine zwitterion + L-isoleucine zwitterion + L-leucine zwitterion + L-valine zwitterion + L-argininium(1+) + L-asparagine zwitterion + glutamate(1-) + L-glutamine zwitterion + L-proline + L-histidine zwitterion + L-alanine zwitterion + L-serine + L-cysteine zwitterion + L-methionine zwitterion + L-phenylalanine + L-tryptophan zwitterion + AMP + GMP(3-) + CMP + UMP(2-) + dAMP + dGMP(2-) + dCMP(2-) + dTMP + glycogen + ATP → ADP + phosphate + biomass  (biomass)

Genes: Thewi_1150, Thewi_1817, Thewi_2050, Thewi_0013, Thewi_0020, Thewi_0683, Thewi_2476, Thewi_0532, Thewi_0096, Thewi_0296, Thewi_1627, Thewi_1629, Thewi_1630, Thewi_2358, Thewi_2359, Thewi_2360, Thewi_1294, Thewi_1295, Thewi_1296, Thewi_1297, Thewi_2181, Thewi_2182, Thewi_2183, Thewi_2184, Thewi_0719, Thewi_0018, Thewi_0016, Thewi_0017, Thewi_2033